One subsystem of Tepidimicrobiaceae_MAG_07_testmultiplegenomes (TheMEMOLab/SalmonMicrobialGenomeAtlas_SMGA), a genome-scale metabolic model of an organism or community that the file does not name: 16 reactions and 2 genes.
The model file names no subsystems; reactions are grouped by the subsystem or pathway that their identifiers have in BiGG, VMH, KEGG or MetaCyc, so a group may be only a fragment of its pathway.

1. CTP 3 deoxy D manno octulosonate cytidylyltransferase, EC 2.7.7.38
   CTP + 3-Deoxy-D-manno-2-octulosonate → H+ + Diphosphate + CMP-3-deoxy-D-manno-octulosonate  (cytosol)
   Genes: unknown gene

2. CMP 3 deoxy D manno oct 2 ulosonate lipid IVA 3 deoxy D manno oct 2 ulosonate transferase, EC 2.4.99.12
   CMP-3-deoxy-D-manno-octulosonate + 2,3,2'3'-Tetrakis(beta-hydroxymyristoyl)-D-glucosaminyl-1,6-beta-D-glucosamine 1,4'-bisphosphate → H+ + CMP + KDO-lipid IV(A)  (cytosol)
   Genes: unknown gene

3. CMP 3 deoxy D manno oct 2 ulosonate KDO lipid IVA 3 deoxy D manno oct 2 ulosonate transferase, EC 2.4.99.13
   CMP-3-deoxy-D-manno-octulosonate + KDO-lipid IV(A) → H+ + CMP + KDO(2)-lipid IV(A)  (cytosol)
   Genes: unknown gene

4. R05146, EC 2.3.1.-, 2.3.1.241
   KDO(2)-lipid IV(A) + Dodecanoyl-ACP (n-C12:0ACP) → ACP + KDO(2)-lipid IV(A) with laurate  (cytosol)
   Genes: unknown gene

5. R05075, EC 2.3.1.-
   Myristoyl-ACP (n-C14:0ACP) + KDO(2)-lipid IV(A) with laurate → ACP + KDO(2)-lipid (A)  (cytosol)
   Genes: unknown gene

6. D glycero beta D manno heptose 7 phosphate aldose ketose isomerase, EC 5.3.1.28
   Sedoheptulose 7-phosphate → D-Glycero-D-manno-heptose 7-phosphate  (cytosol)
   Genes: unknown gene

7. ATP D glycero beta D manno heptose 7 phosphate 1 phosphotransferase, EC 2.7.1.167
   ATP + D-Glycero-D-manno-heptose 7-phosphate → H+ + ADP + D-Glycero-D-manno-heptose 1,7-bisphosphate  (cytosol)
   Genes: unknown gene

8. D glycero beta D manno heptose 1 7 bisphosphate 7 phosphohydrolase, EC 3.1.3.82
   H2O + D-Glycero-D-manno-heptose 1,7-bisphosphate → Phosphate + D-Glycero-D-manno-heptose 1-phosphate  (cytosol)
   Genes: unknown gene

9. ATP D glycero beta D manno heptose 1 phosphate adenylyltransferase, EC 2.7.7.70
   ATP + D-Glycero-D-manno-heptose 1-phosphate → Diphosphate + ADP-D-glycero-D-manno-heptose  (cytosol)
   Genes: unknown gene

10. ADP D glycero D manno heptose 6 epimerase, EC 5.1.3.20
   ADP-D-glycero-D-manno-heptose → ADP-L-glycero-D-manno-heptose  (cytosol)
   Genes: unknown gene

11. 3 Hydroxytetradecanoly acyl carrier protein UDP N acetyl glucosamine 3 O 3 hydroxytetradecanoyltransferase, EC 2.3.1.129
   H+ + UDP-N-acetyl-D-glucosamine + (R)-3-Hydroxytetradecanoyl-[acyl-carrier protein] → UDP-3-O-(3-hydroxytetradecanoyl)-N-acetylglucosamine + ACP  (cytosol)
   Genes: Tepidimicrobiaceae_MAG_07__testmultiplegenomes.RAST.CDS.1915 or Tepidimicrobiaceae_MAG_07__testmultiplegenomes.RAST.CDS.3318

12. UDP 3 O 3R 3 hydroxymyristoyl N acetylglucosamine amidohydrolase, EC 3.5.1.108
   H2O + UDP-3-O-(3-hydroxytetradecanoyl)-N-acetylglucosamine → Acetate + UDP-3-O-(3-hydroxytetradecanoyl)-D-glucosamine  (cytosol)
   Genes: unknown gene

13. 3R 3 hydroxymyristoyl acyl carrier protein UDP 3 O 3R 3 hydroxymyristoyl alpha D glucosamine N acetyltransferase, EC 2.3.1.191
   UDP-3-O-(3-hydroxytetradecanoyl)-D-glucosamine + (R)-3-Hydroxytetradecanoyl-[acyl-carrier protein] → UDP-2,3-bis(3-hydroxytetradecanoyl)glucosamine + ACP  (cytosol)
   Genes: unknown gene

14. UDP 2 3 bis3R 3 hydroxymyristoyl alpha D glucosamine 2 3 bis3R 3 hydroxymyristoyl beta D glucosaminyl 1 phosphate phosphohydrolase, EC 3.6.1.54
   H2O + UDP-2,3-bis(3-hydroxytetradecanoyl)glucosamine → 2 H+ + UMP + 2,3-Bis(3-hydroxytetradecanoyl)-beta-D-glucosaminyl 1-phosphate  (cytosol)
   Genes: unknown gene

15. UDP 2 3 bis3 hydroxytetradecanoylglucosamine 2 3 bis 3 hydroxytetradecanoyl alpha D glucosaminyl 1 phosphate 2 3 bis3 hydroxytetradecanoyl glucosaminyltransferase, EC 2.4.1.182
   UDP-2,3-bis(3-hydroxytetradecanoyl)glucosamine + 2,3-Bis(3-hydroxytetradecanoyl)-beta-D-glucosaminyl 1-phosphate → UDP + Lipid A Disaccharide  (cytosol)
   Genes: unknown gene

16. ATP 2 3 2 3 tetrakis3 hydroxytetradecanoyl D glucosaminyl beta D 1 6 glucosaminyl alpha phosphate 4 O phosphotransferase, EC 2.7.1.130
   ATP + Lipid A Disaccharide → H+ + ADP + 2,3,2'3'-Tetrakis(beta-hydroxymyristoyl)-D-glucosaminyl-1,6-beta-D-glucosamine 1,4'-bisphosphate  (cytosol)
   Genes: unknown gene

Genes: Tepidimicrobiaceae_MAG_07__testmultiplegenomes.RAST.CDS.1915, Tepidimicrobiaceae_MAG_07__testmultiplegenomes.RAST.CDS.3318

Subsystem: Lipopolysaccharide biosynthesis